AGORA2 Bacteroides faecis MAJ27, a genome-scale metabolic model of Bacteroides faecis MAJ27: subsystems with one or two reactions

Ascorbate and aldarate metabolism
- 2-Dehydro-3-deoxy-L-pentonate -> 2,5-Dioxopentanoate + H2O in the cytosol. 2-Dehydro-3-deoxy-L-arabinonate hydro-lyase (EC 4.2.1.43), encoded by g.23927.CDS.3582 or g.23927.CDS.2088.
- D-Galactarate -> 5-Dehydro-4-deoxy-D-glucarate + H2O in the cytosol. galactarate dehydratase (EC 4.2.1.42), encoded by g.23927.CDS.4169 or g.23927.CDS.2971.

Aminobenzoate degradation
- 4-hydroxybenzoate + H+ <-> CO2 + Phenol in the cytosol. 4 hydroxybenzoate carboxy lyase phenol forming, encoded by g.23927.CDS.3962.
- 4-nitrophenyl phosphate(2-) + H2O -> H+ + phosphate + 4-Hydroxynitrobenzene, p-Nitrophenol in the cytosol. 4-Nitrophenyl phosphate phosphohydrolase (EC 3.1.3.1, 3.1.3.2, 3.1.3.41), encoded by g.23927.CDS.1516 or g.23927.CDS.1363.

Methane metabolism
- D-arabino-6-Phospho-hex-3-ulose <-> D-Fructose 6-phosphate in the cytosol. 6-phospho-3-hexuloisomerase (EC 5.3.1.27), encoded by g.23927.CDS.3870.

Beta-alanine metabolism
- 4-Aminobutanal + H2O + NAD+ -> 4-Aminobutanoate + 2 H+ + NADH in the cytosol. Aminobutyraldehyde Dehydrogenase (EC 1.2.1.-, 1.2.1.19, 1.2.1.3), encoded by g.23927.CDS.969.
- L-aspartate + H+ -> beta-alanine + CO2 in the cytosol. Aspartate 1-Decarboxylase (EC 4.1.1.11, 4.1.1.15), encoded by 1077285.3.1780.peg.

Phosphonate and phosphinate metabolism
- (2-Aminoethyl)phosphonate + Pyruvate -> L-alanine + Phosphonoacetaldehyde in the cytosol. 2 aminoethylphosphonate pyruvate transaminase (EC 2.6.1.37), encoded by g.23927.CDS.4295.

Glutathione metabolism
- L-cysteinylglycine + H2O -> L-cysteine + Glycine in the cytosol. Alanyl Aminopeptidase (Cys-Gly) (EC 3.4.11.1, 3.4.11.2, 3.4.11.23, 3.4.13.-, 3.4.13.18), encoded by (g.23927.CDS.804 or g.23927.CDS.3429) or (g.23927.CDS.1142 or g.23927.CDS.4408).
- 2 Reduced glutathione + Hydrogen peroxide -> Oxidized glutathione + 2 H2O in the cytosol. Glutathione Peroxidase (EC 1.11.1.9), encoded by g.23927.CDS.1077 or g.23927.CDS.1077.

Benzoate degradation
- 2-Carboxy-2,5-dihydro-5-oxofuran-2-acetate + H+ -> 5-Oxo-4,5-dihydrofuran-2-acetate + CO2 in the cytosol. 4-carboxymuconolactone decarboxylase (EC 4.1.1.44), encoded by g.23927.CDS.3322.

Nucleotide sugar metabolism
- dTTP + D-Glucose 1-phosphate + H+ -> dTDP-glucose(2-) + Diphosphate in the cytosol. Glucose-1-Phosphate Thymidylyltransferase (EC 2.7.7.24), encoded by g.23927.CDS.2450 or g.23927.CDS.4304.
- dTDP-glucose(2-) -> dTDP-4-dehydro-6-deoxy-alpha-D-glucose(2-) + H2O in the cytosol. DTDPglucose 4, 6-Dehydratase (EC 4.2.1.46), encoded by g.23927.CDS.2971 or g.23927.CDS.4169.

Heparan sulfate degradation
- H2O + Lactulose -> D-Fructose + D-Galactose in the cytosol. B-galactosidase (Lactulose), encoded by 1077285.3.1017_12.peg or 1077285.3.1021_12.peg or 1077285.3.1574_15.peg or 1077285.3.2237_12.peg or 1077285.3.2831_12.peg or 1077285.3.3091_12.peg or 1077285.3.4398_12.peg or 1077285.3.440_12.peg or 1077285.3.655_12.peg.

tRNA Charging
- ATP + L-glutamate + tRNA (Glu) -> AMP + L-Glutamyl-tRNA(Glu) + Diphosphate in the cytosol. Glutamyl-tRNA synthetase (EC 6.1.1.17), encoded by g.23927.CDS.87.

Tetrahydrobiopterin metabolism
- GTP + H2O -> 7,8-dihydroneopterin 3-triphosphate(4-) + Formate + H+ in the cytosol. GTP Cyclohydrolase I (EC 3.5.4.16), encoded by 1077285.3.1395_1.peg.

Miscellaneous
- CO2 + H2O <-> H+ + Bicarbonate in the cytosol. Carboxylic Acid Dissociation (EC 4.2.1.1), encoded by g.23927.CDS.4634.
- Hydrogen peroxide + methanol -> formaldehyde + 2 H2O in the cytosol. Peroxidase (Multiple Substrates) (EC 1.11.1.21, 1.11.1.6, 1.11.1.7), encoded by g.23927.CDS.3998.

Squalene and cholesterol synthesis
- Isopentenyl diphosphate <-> Dimethylallyl diphosphate in the cytosol. Isopentenyl-Diphosphate D-Isomerase (EC 5.3.3.2), encoded by g.23927.CDS.953.
- ATP + (R)-mevalonate -> (R)-5-phosphonatomevalonate(3-) + ADP + H+ in the cytosol. Mevalonate Kinase (ATP) Cytosol, encoded by g.23927.CDS.564 or g.23927.CDS.4148.

O-glycan degradation
- GT1b + H2O -> N-acetylneuraminate + GD1b in the cytosol. Sialidase, Cytosol (Neu2), encoded by g.23927.CDS.2661 or g.23927.CDS.175 or g.23927.CDS.365 or g.23927.CDS.4677 or g.23927.CDS.4631 or g.23927.CDS.138 or g.23927.CDS.4466 or g.23927.CDS.4018 or g.23927.CDS.1371 or g.23927.CDS.317 or g.23927.CDS.699 or g.23927.CDS.4042.

Aminophosphonate metabolism
- H2O + Phosphonoacetaldehyde -> Acetaldehyde + phosphate in the cytosol. phosphonoacetaldehyde hydrolase (EC 3.11.1.1), encoded by g.23927.CDS.4638.

Vitamin A metabolism
- NAD+ + All-trans-Retinol <-> H+ + NADH + All-trans-Retinal in the cytosol. Retinol Dehydrogenase (All-Trans) (EC 1.1.1.1, 1.1.1.105), encoded by g.23927.CDS.1596 or g.23927.CDS.1180.

Lipoate metabolism
- ATP + Lipoate <-> lipoyl-AMP(1-) + Diphosphate in the cytosol. RE1944 (EC 2.3.1.65), encoded by g.23927.CDS.2225.

Carbon fixation in photosynthetic organisms
- H2O + Sedoheptulose 1,7-bisphosphate -> phosphate + Sedoheptulose 7-phosphate in the cytosol. Sedoheptulose 1,7-bisphosphate 1-phosphohydrolase, encoded by g.23927.CDS.2798 or g.23927.CDS.1432 or g.23927.CDS.4332.

Sulfur metabolism
- ATP + GTP + H2O + sulfate -> 5-adenylyl sulfate(2-) + GDP + phosphate + Diphosphate in the cytosol. Sulfate adenyltransferase (EC 2.7.7.4), encoded by 1077285.3.peg.2804 or 1077285.3.peg.2805.
- H+ + NADPH + Oxidized thioredoxin <-> NADP+ + Reduced thioredoxin in the cytosol. Thioredoxin reductase (EC 1.8.1.9), encoded by g.23927.CDS.1303.

Steroid metabolism
- 3beta-hydroxyandrost-5-en-17-one 3-sulfate(1-) + H2O -> 3beta-hydroxyandrost-5-en-17-one + H+ + sulfate in the cytosol. Steryl-Sulfatase (EC 3.1.6.2), encoded by g.23927.CDS.781 or g.23927.CDS.1403.

Bile acid synthesis
- NAD+ + 5beta-cholestane-3alpha,7alpha,26-triol <-> H+ + NADH + 3alpha,7alpha-dihydroxy-5beta-cholestan-26-al in the cytosol. Alcohol Dehydrogenase Bile Acid Biosynthesis, encoded by g.23927.CDS.1180 or g.23927.CDS.1596.